# Cardiolipin Biosynthesis CL(14:0(3-OH)/10:0/14:0(3-OH)/10:0) (SMP0669907)

Organism: Escherichia coli (strain UTI89 / UPEC)
Category: Metabolite Pathway / Metabolic
Propagated by homology from SMP0631236

## Summary
Phospholipids are membrane components in E. coli. The major phospholipids of E. coli are phosphatidylethanolamine, phosphatidylglycerol, and cardiolipin. All phospholipids contain sn-glycerol-3-phosphate esterified with fatty acids at the sn-1 and sn-2 positions. The reaction starts from a glycerone phosphate (dihydroxyacetone phosphate) produced in glycolysis. The glycerone phosphate is transformed into an sn-glycerol 3-phosphate (glycerol 3 phosphate) by NADPH-driven glycerol-3-phosphate dehydrogenase. sn-Glycerol 3-phosphate is transformed to a 1-acyl-sn-glycerol 3-phosphate (lysophosphatidic acid). This can be achieved by an sn-glycerol-3-phosphate acyltransferase that interacts either with a long-chain acyl-CoA or with an acyl-[acp]. The 1-acyl-sn-glycerol 3-phosphate is transformed into a 1,2-diacyl-sn-glycerol 3-phosphate (phosphatidic acid) through a 1-acylglycerol-3-phosphate O-acyltransferase. This compound is then converted into a CPD-diacylglycerol through a CTP phosphatidate cytididyltransferase. CPD-diacylglycerol can be transformed either into an L-1-phosphatidylserine or an L-1-phosphatidylglycerol-phosphate through a phosphatidylserine synthase or a phosphatidylglycerophosphate synthase, respectively. The L-1-phosphatidylserine transforms into L-1-phosphatidylethanolamine through a phosphatidylserine decarboxylase. On the other hand, L-1-phosphatidylglycerol-phosphate gets transformed into an L-1-phosphatidyl-glycerol through a phosphatidylglycerophosphatase. These 2 products combine to produce a cardiolipin and an ethanolamine. The L-1 phosphatidyl-glycerol can also interact with cardiolipin synthase resulting in a glycerol and a cardiolipin.

## References
PMID 16585510